One subsystem of The Consensus Genome-Scale Metabolic Model of Yeast (hongzhonglu/digital_cell_course), a genome-scale metabolic model of Saccharomyces cerevisiae S288C: 41 reactions and 1 gene.

1. ceramide-2' (sphinganine:n-C24:0OH) transport
   ceramide-2' (C24) [endoplasmic reticulum] <=> ceramide-2' (C24) [Golgi]
   Evidence: PMID 12484746

2. ceramide-2' (sphinganine:n-C26:0OH) transport
   ceramide-2' (C26) [endoplasmic reticulum] <=> ceramide-2' (C26) [Golgi]
   Evidence: PMID 12484746

3. ceramide-3 (Phytosphingosine:n-C24:0OH) transport
   ceramide-3 (C24) [endoplasmic reticulum] <=> ceramide-3 (C24) [Golgi]
   Evidence: PMID 12484746

4. ceramide-3 (Phytosphingosine:n-C26:0OH) transport
   ceramide-3 (C26) [endoplasmic reticulum] <=> ceramide-3 (C26) [Golgi]
   Evidence: PMID 12484746

5. ceramide transport
   ceramide-1 (C24) [Golgi] <=> ceramide-1 (C24) [endoplasmic reticulum]

6. ceramide transport
   ceramide-2 (C24) [Golgi] <=> ceramide-2 (C24) [endoplasmic reticulum]

7. ceramide transport
   ceramide-4 (C24) [Golgi] <=> ceramide-4 (C24) [endoplasmic reticulum]

8. ceramide transport
   ceramide-1 (C26) [Golgi] <=> ceramide-1 (C26) [endoplasmic reticulum]

9. ceramide transport
   ceramide-2 (C26) [Golgi] <=> ceramide-2 (C26) [endoplasmic reticulum]

10. ceramide transport
   ceramide-4 (C26) [Golgi] <=> ceramide-4 (C26) [endoplasmic reticulum]

11. IPC transport
   inositol-P-ceramide A (C24) [Golgi] <=> inositol-P-ceramide A (C24) [endoplasmic reticulum]

12. IPC transport
   inositol-P-ceramide B (C24) [Golgi] <=> inositol-P-ceramide B (C24) [endoplasmic reticulum]

13. IPC transport
   inositol-P-ceramide B' (C24) [Golgi] <=> inositol-P-ceramide B' (C24) [endoplasmic reticulum]

14. IPC transport
   inositol-P-ceramide C (C24) [Golgi] <=> inositol-P-ceramide C (C24) [endoplasmic reticulum]

15. IPC transport
   inositol-P-ceramide D (C24) [Golgi] <=> inositol-P-ceramide D (C24) [endoplasmic reticulum]

16. IPC transport
   inositol-P-ceramide A (C26) [Golgi] <=> inositol-P-ceramide A (C26) [endoplasmic reticulum]

17. IPC transport
   inositol-P-ceramide B (C26) [Golgi] <=> inositol-P-ceramide B (C26) [endoplasmic reticulum]

18. IPC transport
   inositol-P-ceramide B' (C26) [Golgi] <=> inositol-P-ceramide B' (C26) [endoplasmic reticulum]

19. IPC transport
   inositol-P-ceramide C (C26) [Golgi] <=> inositol-P-ceramide C (C26) [endoplasmic reticulum]

20. IPC transport
   inositol-P-ceramide D (C26) [Golgi] <=> inositol-P-ceramide D (C26) [endoplasmic reticulum]

21. M(IP)2C transport
   inositol phosphomannosylinositol phosphoceramide A (C24) [Golgi] <=> inositol phosphomannosylinositol phosphoceramide A (C24) [endoplasmic reticulum]

22. M(IP)2C transport
   inositol phosphomannosylinositol phosphoceramide B (C24) [Golgi] <=> inositol phosphomannosylinositol phosphoceramide B (C24) [endoplasmic reticulum]

23. M(IP)2C transport
   inositol phosphomannosylinositol phosphoceramide B' (C24) [Golgi] <=> inositol phosphomannosylinositol phosphoceramide B' (C24) [endoplasmic reticulum]

24. M(IP)2C transport
   inositol phosphomannosylinositol phosphoceramide C (C24) [Golgi] <=> inositol phosphomannosylinositol phosphoceramide C (C24) [endoplasmic reticulum]

25. M(IP)2C transport
   inositol phosphomannosylinositol phosphoceramide D (C24) [Golgi] <=> inositol phosphomannosylinositol phosphoceramide D (C24) [endoplasmic reticulum]

26. M(IP)2C transport
   inositol phosphomannosylinositol phosphoceramide A (C26) [Golgi] <=> inositol phosphomannosylinositol phosphoceramide A (C26) [endoplasmic reticulum]

27. M(IP)2C transport
   inositol phosphomannosylinositol phosphoceramide B (C26) [Golgi] <=> inositol phosphomannosylinositol phosphoceramide B (C26) [endoplasmic reticulum]

28. M(IP)2C transport
   inositol phosphomannosylinositol phosphoceramide B' (C26) [Golgi] <=> inositol phosphomannosylinositol phosphoceramide B' (C26) [endoplasmic reticulum]

29. M(IP)2C transport
   inositol phosphomannosylinositol phosphoceramide C (C26) [Golgi] <=> inositol phosphomannosylinositol phosphoceramide C (C26) [endoplasmic reticulum]

30. M(IP)2C transport
   inositol phosphomannosylinositol phosphoceramide D (C26) [Golgi] <=> inositol phosphomannosylinositol phosphoceramide D (C26) [endoplasmic reticulum]

31. MIPC transport
   mannosylinositol phosphorylceramide A (C24) [Golgi] <=> mannosylinositol phosphorylceramide A (C24) [endoplasmic reticulum]

32. MIPC transport
   mannosylinositol phosphorylceramide B (C24) [Golgi] <=> mannosylinositol phosphorylceramide B (C24) [endoplasmic reticulum]

33. MIPC transport
   mannosylinositol phosphorylceramide B' (C24) [Golgi] <=> mannosylinositol phosphorylceramide B' (C24) [endoplasmic reticulum]

34. MIPC transport
   mannosylinositol phosphorylceramide C (C24) [Golgi] <=> mannosylinositol phosphorylceramide C (C24) [endoplasmic reticulum]

35. MIPC transport
   mannosylinositol phosphorylceramide D (C24) [Golgi] <=> mannosylinositol phosphorylceramide D (C24) [endoplasmic reticulum]

36. MIPC transport
   mannosylinositol phosphorylceramide A (C26) [Golgi] <=> mannosylinositol phosphorylceramide A (C26) [endoplasmic reticulum]

37. MIPC transport
   mannosylinositol phosphorylceramide B (C26) [Golgi] <=> mannosylinositol phosphorylceramide B (C26) [endoplasmic reticulum]

38. MIPC transport
   mannosylinositol phosphorylceramide B' (C26) [Golgi] <=> mannosylinositol phosphorylceramide B' (C26) [endoplasmic reticulum]

39. MIPC transport
   mannosylinositol phosphorylceramide C (C26) [Golgi] <=> mannosylinositol phosphorylceramide C (C26) [endoplasmic reticulum]

40. MIPC transport
   mannosylinositol phosphorylceramide D (C26) [Golgi] <=> mannosylinositol phosphorylceramide D (C26) [endoplasmic reticulum]

41. UDP-N-acetylglucosamine transporter YEA4
   UDP-N-acetyl-alpha-D-glucosamine [endoplasmic reticulum] <=> UDP-N-acetyl-alpha-D-glucosamine [Golgi]
   Genes: YEA4
   Note: added after new annotation (PR #142)

Subsystem: Transport [er, g]